Escherichia coli str. K-12 substr. MG1655 (brsynth/rpExtractSink): metacyc:reactive oxygen species degradation
Organism: Escherichia coli K-12
3 reactions and 5 genes.
The model file names no subsystems; reactions are grouped by the subsystem or pathway that their identifiers have in BiGG, VMH, KEGG or MetaCyc, so a group may be only a fragment of its pathway.

1. R78E921A2, EC 1.15.1.1
   2 H(+) + 2 superoxide => H2O2 + O2  (cytoplasm)
   Genes: SODF_ECOLI or SODM_ECOLI Closed in the default model.

2. R909164AE, EC 1.15.1.1
   2 H(+) + 2 superoxide => H2O2 + O2  (periplasmic space)
   Genes: SODC_ECOLI Closed in the default model.

3. RFB293AAE, EC 1.11.1.21, 1.11.1.6
   2 H2O2 => 2 H2O + O2  (cytoplasm)
   Genes: CATE_ECOLI or KATG_ECOLI Closed in the default model.